Drug metabolism - other enzymes in Streptococcus pyogenes JRS4
Subsystem of 1150773.3 (emmamglass/PATHGENN), a genome-scale metabolic model of Streptococcus pyogenes JRS4. It holds 9 reactions and 11 genes.
The model file names no subsystems; reactions are grouped by the subsystem or pathway that their identifiers have in BiGG, VMH, KEGG or MetaCyc, so a group may be only a fragment of its pathway.
The model names genes by KEGG entries, such as psyt:DSAG12_03462. These are probably homologs, not this organism's own genes.

1. 5-fluorouridine:phosphate alpha-D-ribosyltransferase (rxn11757_c), EC 2.4.2.3
   5-FU + Ribose 1-phosphate → 5-Fluorouridine + Phosphate  (cytosol)
   Genes: psyt:DSAG12_03462 or spa:M6_Spy1599

2. ATP:5-fluorouridine 5'-phosphotransferase (rxn11760_c), EC 2.7.1.48
   5-Fluorouridine + ATP ⇌ 5-Fluorouridine monophosphate + ADP + H+  (cytosol)
   Genes: spy:SPy_1368

3. 5'-deoxy-5-fluorocytidine aminohydrolase (rxn11749_c), EC 3.5.4.5
   5'-Deoxy-5-fluorocytidine + H2O + H+ ⇌ Doxifluridine + NH3  (cytosol)
   Genes: spm:spyM18_1181 or sagp:V193_04415

4. ATP:5-fluorodeoxyuridine 5'-phosphotransferase (rxn11761_c), EC 2.7.1.21
   Floxuridine + ATP ⇌ 5-Fluorodeoxyuridine monophosphate + ADP + H+  (cytosol)
   Genes: spa:M6_Spy0858

5. 6-Methylthiopurine 5'-Monophosphate Ribonucleotide:Diphosphate Phospho-D-Ribosyltransferase (rxn11766_c), EC 2.4.2.8
   6-Methylmercaptopurine + PRPP ⇌ 6-Methylthioinosine-5'-monophosphate + PPi + H+  (cytosol)
   Genes: spz:M5005_Spy0012

6. 6-Thioinosine 5'-Monophosphate:Diphosphate Phospho-D-Ribosyltransferase (rxn11765_c), EC 2.4.2.8
   Mercaptopurine + PRPP ⇌ 6-Thioinosine 5'-monophosphate + PPi + H+  (cytosol)
   Genes: spz:M5005_Spy0012

7. 6-thioinosine 5'-monophosphate:NAD+ oxidoreductase (rxn11768_c), EC 1.1.1.205
   6-Thioinosine 5'-monophosphate + H2O + NAD ⇌ 6-Thioxanthine 5'-monophosphate + NADH + H+  (cytosol)
   Genes: hwa:HQ_2382A or bmo:I871_B02 or spy:SPy_2206

8. 6-Thioxanthine 5'-Monophosphate:L-Glutamine Amido-Ligase (Amp-Forming) (rxn11772_c), EC 6.3.5.2
   H2O + ATP + L-Glutamine + 6-Thioxanthine 5'-monophosphate ⇌ 6-Thioguanosine monophosphate + PPi + AMP + L-Glutamate + 3 H+  (cytosol)
   Genes: spa:M6_Spy0908

9. 6-Thioguanosine Monophosphate:Diphosphate Phospho-D-Ribosyltransferase (rxn11773_c), EC 2.4.2.8
   Thioguanine + PRPP ⇌ PPi + H+ + 6-Thioguanosine monophosphate  (cytosol)
   Genes: spz:M5005_Spy0012

Genes: spy:SPy_1368, hwa:HQ_2382A, bmo:I871_B02, spy:SPy_2206, psyt:DSAG12_03462, spa:M6_Spy1599, spm:spyM18_1181, sagp:V193_04415, spa:M6_Spy0908, spa:M6_Spy0858, spz:M5005_Spy0012